KBase model GCF_000016745.1: Nicotinate and nicotinamide metabolism
Organism: Geotalea uraniireducens Rf4
11 reactions and 10 genes.
The model file names no subsystems; reactions are grouped by the subsystem or pathway that their identifiers have in BiGG, VMH, KEGG or MetaCyc, so a group may be only a fragment of its pathway.

- Phosphate + N-Ribosylnicotinamide <=> H+ + Nicotinamide + Ribose 1-phosphate in the cytosol. N-Ribosylnicotinamide:orthophosphate ribosyltransferase (EC 2.4.2.1), encoded by GURA_RS02740.
- H2O + Nicotinamide => NH3 + Niacin in the cytosol. Nicotinamide amidohydrolase (EC 3.5.1.19, 3.5.1.4), encoded by GURA_RS08825.
- Phosphate + Nicotinate D-ribonucleoside <=> H+ + Niacin + Ribose 1-phosphate in the cytosol. Nicotinate D-ribonucleoside:orthophosphate ribosyltransferase (EC 2.4.2.1), encoded by GURA_RS02740.
- PPi + Nicotinate ribonucleotide <=> PRPP + Niacin in the cytosol. Nicotinate D-ribonucleotide:diphosphate phosphoribosyltransferase (EC 2.4.2.11), encoded by GURA_RS08920.
- H+ + PRPP + Quinolinate => CO2 + PPi + Nicotinate ribonucleotide in the cytosol. Nicotinate-nucleotide:pyrophosphate phosphoribosyltransferase (carboxylating) (EC 2.4.2.19), encoded by GURA_RS14340.
- ATP + Nicotinate ribonucleotide <=> PPi + Deamido-NAD in the cytosol. ATP:nicotinamide-nucleotide adenylyltransferase (EC 2.7.7.1, 2.7.7.18), encoded by GURA_RS20995.
- H2O + ATP + L-Glutamine + Deamido-NAD => NAD + PPi + AMP + L-Glutamate + 2 H+ in the cytosol. Deamido-NAD+:L-glutamine amido-ligase (AMP-forming) (EC 6.3.5.1), encoded by GURA_RS19120.
- ATP + NH3 + Deamido-NAD => NAD + PPi + AMP + 2 H+ in the cytosol. deamido-NAD+:ammonia ligase (AMP-forming) (EC 6.3.1.5, 6.3.5.1), encoded by GURA_RS19115.
- ATP + NAD <=> NADP + ADP + H+ in the cytosol. ATP:NAD+ 2'-phosphotransferase (EC 2.7.1.23), encoded by GURA_RS08660.
- O2 + L-Aspartate => H2O2 + H+ + Iminoaspartate in the cytosol. L-aspartate:oxygen oxidoreductase (EC 1.4.3.16), encoded by GURA_RS12665.
- Glycerone-phosphate + Iminoaspartate => 2 H2O + Phosphate + Quinolinate in the cytosol. glycerone phosphate:iminosuccinate alkyltransferase (cyclizing) (EC 2.5.1.72), encoded by GURA_RS01000.